muropeptide degradation in Fusicatenibacter saccharivorans
Subsystem of 1150298.2426 (emmamglass/ProbioticsAndWomensHealth), a genome-scale metabolic model of Fusicatenibacter saccharivorans. It holds 3 reactions.
The model file names no subsystems; reactions are grouped by the subsystem or pathway that their identifiers have in BiGG, VMH, KEGG or MetaCyc, so a group may be only a fragment of its pathway.

reaction | equation | compartment | EC | gene rule | PMID
rxn26484_c: RXN0-961 | L-Ala-D-Glu-meso-A2pm + H2O <=> L-alanine-D-glutamate + meso-2,6-Diaminopimelate | cytosol | - | - | -
rxn08100_c: L-alanyl-gamma-glutamate epimerase | L-alanine-D-glutamate <=> L-alanine-L-glutamate | cytosol | 5.1.1.-, 5.1.1.20 | - | -
rxn08775_c: L-alanyl-gamma-L-glutamate peptidase | L-alanine-L-glutamate + H2O <=> L-Glutamate + L-Alanine | cytosol | 3.4.13.18 | - | -